Galactose metabolism in Escherichia coli EC4439
Subsystem of AGORA2 Escherichia coli EC4439, a genome-scale metabolic model of Escherichia coli EC4439, version 2.01. It holds 15 reactions and 21 genes.

1. 2-dehydro-3-deoxy-6-phosphogalactonate aldolase, EC 4.1.2.21
   2-Dehydro-3-deoxy-D-galactonate 6-phosphate <=> Glyceraldehyde 3-phosphate + Pyruvate  (cytosol)
   Genes: ECEC4439_RS07545

2. Tagatose-bisphosphate aldolase, EC 4.1.2.40
   D-Tagatose 1,6-biphosphate <=> Dihydroxyacetone phosphate + Glyceraldehyde 3-phosphate  (cytosol)
   Genes: ECEC4439_RS07160

3. galactose-6-phosphate isomerase, EC 5.3.1.26
   6-Phospho-D-galactose <=> D-Tagatose 6-phosphate  (cytosol)
   Genes: WP_000151715.1 or ECEC4439_RS25110

4. Galactitol-1-phosphate dehydrogenase, EC 1.1.1.251
   Galactitol 1-phosphate + Nicotinamide adenine dinucleotide <=> proton + Nicotinamide adenine dinucleotide - reduced + D-Tagatose 6-phosphate  (cytosol)
   Genes: (WP_000844219.1 or ECEC4439_RS12615) or (ECEC4439_RS12615 or WP_000844219.1)

5. galactitol-1-phosphate:NAD+ oxidoreductase
   Galactitol 1-phosphate + Nicotinamide adenine dinucleotide <=> L-Tagatose 6-phosphate + Nicotinamide adenine dinucleotide - reduced  (cytosol)
   Genes: ECEC4439_RS12615 or WP_000844219.1

6. 3-Ketolactose galactohydrolase
   3-Ketolactose + Water <=> 3-Keto-beta-D-galactose + beta D-glucose  (cytosol)
   Genes: ECEC4439_RS23540 or WP_000177947.1

7. b-galactosidase, EC 3.2.1.23
   Water + Lactose => D-Galactose + D-glucose  (cytosol)
   Genes: (WP_000177947.1 or ECEC4439_RS23540) or (WP_000177947.1 or ECEC4439_RS23540)

8. D-Galactose:NAD+ 1-oxidoreductase
   D-Galactose + proton + Nicotinamide adenine dinucleotide - reduced <=> galactitol + Nicotinamide adenine dinucleotide  (cytosol)
   Genes: WP_001186359.1

9. D-Galactose:NADP+ 1-Oxidoreductase, EC 1.1.1.21
   D-Galactose + proton + Nicotinamide adenine dinucleotide phosphate - reduced <=> galactitol + Nicotinamide adenine dinucleotide phosphate  (cytosol)
   Genes: WP_001186359.1

10. Galactokinase, EC 2.7.1.6
   ATP + D-Galactose => ADP + D-galactopyranose 1-phosphate + proton  (cytosol)
   Genes: ECEC4439_RS21600 or WP_000053415.1

11. Galactose-1-Phosphate Uridylyltransferase, EC 2.7.7.10, 2.7.7.64
   D-galactopyranose 1-phosphate + proton + UTP <=> Diphosphate + UDP-D-galactose(2-)  (cytosol)
   Genes: ECEC4439_RS21595 or WP_000191541.1

12. UDPglucose 4-Epimerase, EC 5.1.3.2
   UDPglucose <=> UDP-D-galactose(2-)  (cytosol)
   Genes: ECEC4439_RS13025 or ECEC4439_RS21590 or WP_001265448.1

13. UDPglucose-Hexose-1-Phosphate Uridylyltransferase, EC 2.7.7.12
   D-galactopyranose 1-phosphate + UDPglucose <=> D-Glucose 1-phosphate + UDP-D-galactose(2-)  (cytosol)

14. UTP-Glucose-1-Phosphate Uridylyltransferase, EC 2.7.7.9
   D-Glucose 1-phosphate + proton + UTP <=> Diphosphate + UDPglucose  (cytosol)
   Genes: ECEC4439_RS17660 or ECEC4439_RS0127235 or WP_000718995.1 or WP_000183060.1

15. 1,4-Lactone hydroxyacylhydrolase
   1,4-Lactone + Water <=> 4-Hydroxyacid + proton  (cytosol)
   Genes: WP_000635546.1

Genes: ECEC4439_RS07545, WP_001186359.1, WP_000151715.1, ECEC4439_RS25110, ECEC4439_RS21600, WP_000053415.1, ECEC4439_RS21595, WP_000191541.1, ECEC4439_RS17660, ECEC4439_RS0127235, WP_000718995.1, WP_000183060.1, WP_000844219.1, ECEC4439_RS12615, ECEC4439_RS23540, WP_000177947.1, WP_000635546.1, ECEC4439_RS07160, ECEC4439_RS13025, ECEC4439_RS21590, WP_001265448.1